# Cysteine and methionine metabolism - Paracoccus sp. AK26
KEGG pathway paak00270
Organism: Paracoccus sp. AK26 (Prokaryotes > Bacteria > Alphaproteobacteria > Paracoccus)
The steps and any description are KEGG's general ones. This genome's genes are matched to them by orthology.
Class: Metabolism > Amino acid metabolism

[Cysteine biosynthesis, serine => cysteine (module M00021, complete in this genome)]
1. L-Serine <=> O-Acetyl-L-serine. L-Serine + Acetyl-CoA <=> O-Acetyl-L-serine + CoA (R00586, EC 2.3.1.30). Catalysed by serine O-acetyltransferase: cysE (FIU66_05450).
2. O-Acetyl-L-serine + Hydrogen sulfide => L-Cysteine. O-Acetyl-L-serine + Hydrogen sulfide <=> L-Cysteine + Acetate (R00897, EC 2.5.1.47). Catalysed by cysteine synthase: FIU66_16925, FIU66_04025.

[Methionine biosynthesis, aspartate => homoserine => methionine (module M00017, partly present)]
1. L-Aspartate => 4-Phospho-L-aspartate. ATP + L-Aspartate <=> ADP + 4-Phospho-L-aspartate (R00480, EC 2.7.2.4). Catalysed by aspartate kinase: FIU66_10675.
2. 4-Phospho-L-aspartate => L-Aspartate 4-semialdehyde. L-Aspartate 4-semialdehyde + Orthophosphate + NADP+ <=> 4-Phospho-L-aspartate + NADPH + H+ (R02291, EC 1.2.1.11). Catalysed by aspartate-semialdehyde dehydrogenase: FIU66_13250.
3. L-Aspartate 4-semialdehyde <=> L-Homoserine. L-Homoserine + NAD+ <=> L-Aspartate 4-semialdehyde + NADH + H+ (R01773, EC 1.1.1.3). Catalysed by homoserine dehydrogenase: FIU66_05920. Alternatively: L-Homoserine + NADP+ <=> L-Aspartate 4-semialdehyde + NADPH + H+ (R01775, EC 1.1.1.3). Catalysed by homoserine dehydrogenase: FIU66_05920.
4. L-Homoserine <=> O-Succinyl-L-homoserine. Succinyl-CoA + L-Homoserine <=> CoA + O-Succinyl-L-homoserine (R01777, EC 2.3.1.46). Catalysed by homoserine O-succinyltransferase/O-acetyltransferase: FIU66_05700.
5. O-Succinyl-L-homoserine => L-Cystathionine. Reaction R03260. No gene is listed for this step.
6. From the product of step 3: L-Homoserine => O-Phospho-L-homoserine. Reaction R01771. No gene is listed for this step.
7. O-Phospho-L-homoserine => L-Cystathionine. Reaction R13363. No gene is listed for this step.
8. L-Cystathionine => L-Homocysteine. L-Cystathionine + H2O <=> L-Homocysteine + Ammonia + Pyruvate (R01286, EC 4.4.1.13). Catalysed by cysteine-S-conjugate beta-lyase: FIU66_02565.
9. L-Homocysteine => L-Methionine. 5-Methyltetrahydrofolate + L-Homocysteine <=> Tetrahydrofolate + L-Methionine (R00946, EC 2.1.1.13). Catalysed by 5-methyltetrahydrofolate--homocysteine methyltransferase: bmt (FIU66_12955), metH (FIU66_05680), FIU66_05675. Alternatively: 5-Methyltetrahydropteroyltri-L-glutamate + L-Homocysteine <=> Tetrahydropteroyltri-L-glutamate + L-Methionine (R04405, EC 2.1.1.14). Catalysed by 5-methyltetrahydropteroyltriglutamate--homocysteine methyltransferase: FIU66_14155.

[Methionine degradation (module M00035, partly present)]
1. L-Methionine => S-Adenosyl-L-methionine. Orthophosphate + Diphosphate + S-Adenosyl-L-methionine <=> ATP + L-Methionine + H2O (R00177, EC 2.5.1.6). Catalysed by S-adenosylmethionine synthetase: FIU66_04065.
2. S-Adenosyl-L-methionine => S-Adenosyl-L-homocysteine. Reaction R04858. No gene is listed for this step.
3. S-Adenosyl-L-homocysteine => L-Homocysteine. S-Adenosyl-L-homocysteine + H2O <=> Adenosine + L-Homocysteine (R00192, EC 3.13.2.1). Catalysed by adenosylhomocysteinase: FIU66_04070.
4. L-Serine + L-Homocysteine => L-Cystathionine. Reaction R01290. No gene is listed for this step.

[Further reactions]
  5'-Methylthioadenosine => 5-Methylthio-D-ribose. 5'-Methylthioadenosine + H2O <=> Adenine + 5-Methylthio-D-ribose (R01401, EC 3.2.2.9). Catalysed by adenosylhomocysteine nucleosidase: FIU66_01930.
  5'-Methylthioadenosine => S-Methyl-5-thio-D-ribose 1-phosphate. 5'-Methylthioadenosine + Orthophosphate <=> Adenine + S-Methyl-5-thio-D-ribose 1-phosphate (R01402, EC 2.4.2.28). Catalysed by purine-nucleoside/S-methyl-5'-thioadenosine phosphorylase / adenosine deaminase: pgeF (FIU66_08885).
  S-Adenosyl-L-homocysteine => S-Ribosyl-L-homocysteine. S-Adenosyl-L-homocysteine + H2O <=> S-Ribosyl-L-homocysteine + Adenine (R00194, EC 3.2.2.9). Catalysed by adenosylhomocysteine nucleosidase: FIU66_01930.
  Methanethiol => L-Methionine. O-Acetyl-L-homoserine + Methanethiol <=> L-Methionine + Acetate (R00651, EC 2.5.1.49). Catalysed by O-acetylhomoserine (thiol)-lyase: FIU66_10170.
  L-Homoserine => O-Acetyl-L-homoserine. Acetyl-CoA + L-Homoserine <=> CoA + O-Acetyl-L-homoserine (R01776, EC 2.3.1.31). Catalysed by homoserine O-succinyltransferase/O-acetyltransferase: FIU66_05700.
  O-Acetyl-L-homoserine => L-Homocysteine. O-Acetyl-L-homoserine + Hydrogen sulfide <=> L-Homocysteine + Acetate (R01287, EC 2.5.1.49). Catalysed by O-acetylhomoserine (thiol)-lyase: FIU66_10170.
  O-Acetyl-L-homoserine => L-Homocysteine. O-Acetyl-L-homoserine + Thiosulfate + Thioredoxin + H+ <=> L-Homocysteine + Sulfite + Thioredoxin disulfide + Acetate (R02026). Catalysed by O-acetylhomoserine (thiol)-lyase: FIU66_10170.
  2-Oxobutanoate <=> (S)-2-Aminobutanoate. (S)-2-Aminobutanoate + 2-Oxoglutarate <=> 2-Oxobutanoate + L-Glutamate (R10991, EC 2.6.1.42). Catalysed by branched-chain amino acid aminotransferase: FIU66_11940.
  (S)-2-Aminobutanoate => gamma-L-Glutamyl-L-2-aminobutyrate. ATP + L-Glutamate + (S)-2-Aminobutanoate <=> ADP + Orthophosphate + gamma-L-Glutamyl-L-2-aminobutyrate (R10993, EC 6.3.2.2). Catalysed by glutamate---cysteine ligase: FIU66_11515.
  gamma-L-Glutamyl-L-2-aminobutyrate => Ophthalmate. ATP + gamma-L-Glutamyl-L-2-aminobutyrate + Glycine <=> ADP + Orthophosphate + Ophthalmate (R10994, EC 6.3.2.3). Catalysed by glutathione synthase: gshB (FIU66_09070).
  O-Succinyl-L-homoserine => L-Homocysteine. O-Succinyl-L-homoserine + Hydrogen sulfide <=> L-Homocysteine + Succinate (R01288, EC 2.5.1.-). Catalysed by O-succinylhomoserine sulfhydrylase: metZ (FIU66_02885).
  L-Cysteine <=> Pyruvate. L-Cysteine + H2O <=> Hydrogen sulfide + Pyruvate + Ammonia (R00782, EC 4.4.1.13). Catalysed by cysteine-S-conjugate beta-lyase: FIU66_02565.
  3-Sulfino-L-alanine => 3-Sulfinylpyruvate. 3-Sulfino-L-alanine + 2-Oxoglutarate <=> 3-Sulfinylpyruvate + L-Glutamate (R02619, EC 2.6.1.1). Catalysed by aspartate aminotransferase: FIU66_17430, FIU66_06085; aspartate aminotransferase: FIU66_12460.
  Mercaptopyruvate => Pyruvate. Mercaptopyruvate + Thioredoxin <=> Hydrogen sulfide + Pyruvate + Thioredoxin disulfide (R03105, EC 2.8.1.2). Catalysed by thiosulfate/3-mercaptopyruvate sulfurtransferase: sseA (FIU66_12465).
  L-Cysteine <=> Mercaptopyruvate. L-Cysteine + 2-Oxoglutarate <=> Mercaptopyruvate + Glutamate (R00896, EC 2.6.1.1). Catalysed by aspartate aminotransferase: FIU66_17430, FIU66_06085; aspartate aminotransferase: FIU66_12460.
  L-Cysteate <=> 3-Sulfopyruvate. L-Cysteate + 2-Oxoglutarate <=> 3-Sulfopyruvate + L-Glutamate (R02433, EC 2.6.1.1). Catalysed by aspartate aminotransferase: FIU66_17430, FIU66_06085; aspartate aminotransferase: FIU66_12460.
  L-Cystine => Thiocysteine. L-Cystine + H2O <=> Pyruvate + Ammonia + Thiocysteine (R02408, EC 4.4.1.13). Catalysed by cysteine-S-conjugate beta-lyase: FIU66_02565.
  L-Serine => Dehydroalanine. L-Serine <=> Dehydroalanine + H2O (R00590, EC 4.3.1.17). Catalysed by L-serine dehydratase: FIU66_04525.
  O-Phospho-L-serine <=> 3-Phosphonooxypyruvate. O-Phospho-L-serine + 2-Oxoglutarate <=> 3-Phosphonooxypyruvate + L-Glutamate (R04173, EC 2.6.1.52). Catalysed by phosphoserine aminotransferase: FIU66_00730.
  3-Phosphonooxypyruvate <=> 3-Phospho-D-glycerate. 3-Phospho-D-glycerate + NAD+ <=> 3-Phosphonooxypyruvate + NADH + H+ (R01513, EC 1.1.1.95). Catalysed by D-3-phosphoglycerate dehydrogenase / 2-oxoglutarate reductase: FIU66_00725.
  O-Phospho-L-serine => L-Cysteine. O-Phospho-L-serine + Hydrogen sulfide <=> L-Cysteine + Orthophosphate (R07274, EC 2.5.1.47). Catalysed by cysteine synthase: FIU66_16925, FIU66_04025.
  L-Methionine S-oxide => L-Methionine. L-Methionine + Thioredoxin disulfide + H2O <=> L-Methionine S-oxide + Thioredoxin (R02025, EC 1.8.4.14). Catalysed by L-methionine (R)-S-oxide reductase: FIU66_13180.
  (2R)-3-Sulfolactate <=> 3-Sulfopyruvate. (2R)-3-Sulfolactate + NAD+ <=> 3-Sulfopyruvate + NADH + H+ (R07136, EC 1.1.1.37). Catalysed by malate dehydrogenase: mdh (FIU66_10040).

[Modules complete in this genome]
  Cysteine biosynthesis, serine => cysteine (M00021)
